# Folate transport and metabolism - Porphyromonas gingivalis W83
KEGG pathway pgi04981
Organism: Porphyromonas gingivalis W83 (Prokaryotes > Bacteria > Bacteroidota > Porphyromonas)
Genes are placed on KEGG's reference pathway by orthology. The organism may not use every step.
Class: Organismal Systems > Digestive system

Genes
  PG_1854: 5-formyltetrahydrofolate cyclo-ligase family protein [K01934; EC 6.3.3.2]
  folA (PG_2061): dihydrofolate reductase [K00287; EC 1.5.1.3]
  glyA (PG_0042): serine hydroxymethyltransferase [K00600; EC 2.1.2.1]
  thyA (PG_2060): thymidylate synthase [K00560; EC 2.1.1.45]
